One subsystem of AGORA2 Helicobacter pylori GAMchJs117Ai, a genome-scale metabolic model of Helicobacter pylori GAMchJs117Ai, version 2.01: 8 reactions and 7 genes.
Reactions are grouped by the subsystem they have in other AGORA2 strains.

1. (5-Glutamyl)-peptide:amino-acid 5-glutamyltransferase, EC 2.3.2.2
   L-3-Cyanoalanine + L-glutamate + H+ <-> gamma-Glutamyl-beta-cyanoalanine + H2O  (cytoplasm)
   Genes: HMPREF1433_RS01540
   MetaNetX MNXR74185

2. (5-Glutamyl)-peptide:amino-acid 5-glutamyltransferase, EC 2.3.2.2
   L-3-Cyanoalanine + L-glutamate + 2 H+ -> gamma-Glutamyl-3-aminopropiononitrile + CO2 + H2O  (cytoplasm)
   Genes: HMPREF1433_RS01540
   MetaNetX MNXR79647

3. Alanyl Aminopeptidase (Cys-Gly), EC 3.4.11.1, 3.4.11.2, 3.4.11.23, 3.4.13.-, 3.4.13.18
   L-cysteinylglycine + H2O -> L-cysteine + Glycine  (cytoplasm)
   Genes: WP_001975585.1 or HMPREF1433_RS05490 or HMPREF1433_RS04985
   Rhea 28786; KEGG R00899; MetaNetX MNXR95828

4. Gamma-Glutamylcysteine Synthetase, EC 6.3.2.2
   ATP + L-cysteine + L-glutamate -> ADP + gamma-L-Glutamyl-L-cysteine + H+ + phosphate  (cytoplasm)
   Rhea 13288; KEGG R00894; MetaNetX MNXR100074

5. Glutathione Synthetase, EC 6.3.2.3
   ATP + gamma-L-Glutamyl-L-cysteine + Glycine -> ADP + Reduced glutathione + H+ + phosphate  (cytoplasm)
   Rhea 13560; KEGG R00497; MetaNetX MNXR100450

6. Glutathione:poly(4-glutamyl-cysteinyl)glycine 4-glutamylcysteinyltransferase
   (gamma-Glutamylcysteine)n-glycine + Reduced glutathione <-> [Glu(-Cys)]n+1-Gly + Glycine  (cytoplasm)
   Genes: WP_001937424.1

7. Gamma-glutamyltransferase, EC 2.3.2.2
   L-cysteinylglycine + L-glutamate -> Reduced glutathione + H2O  (cytoplasm)
   Genes: HMPREF1433_RS01540
   MetaNetX MNXR31648

8. trypanothione:hydroperoxide oxidoreductase
   N1,N8-Bis(glutathionyl)spermidine + Hydroperoxide <-> H2O + ROH + Trypanothione disulfide  (cytoplasm)
   Genes: WP_000961645.1 or WP_001941576.1

Subsystem: Glutathione metabolism